Polyketide sugar unit biosynthesis in Porphyromonas gingivalis (strain ATCC BAA-308 / W83)
Subsystem of Path2Models BMID000000141552, a genome-scale metabolic model of Porphyromonas gingivalis (strain ATCC BAA-308 / W83). It holds 4 reactions and 8 genes.
The model assigns no subsystems; reactions are grouped by the KEGG pathway of their KEGG reaction, so a group may be only a fragment of its pathway. Arrows are two-way because the pipeline did not curate directions.

1. dTDP-6-deoxy-L-talose:NADP+ 4-oxidoreductase (MNXR19172_i), EC 1.1.1.133, 1.1.1.134
   H(+) + dTDP-4-dehydro-6-deoxy-L-mannose(2-) + NADPH <=> NADP(+) + dTDP-6-deoxy-beta-L-mannose  (intracellular)
   Genes: PG1561 or MetaCyc_GHX8_1408_MONOMER

2. dTDP-4-dehydro-6-deoxy-D-glucose 3,5-epimerase (MNXR20325_i), EC 5.1.3.13
   dTDP-4-dehydro-6-deoxy-L-mannose(2-) <=> dTDP-4-dehydro-6-deoxy-alpha-D-glucose  (intracellular)
   Genes: PG1562 or MetaCyc_GHX8_1409_MONOMER

3. dTDPglucose 4,6-hydro-lyase (MNXR5009_i), EC 4.2.1.46
   H2O + dTDP-4-dehydro-6-deoxy-alpha-D-glucose <=> dTDP-alpha-D-glucose  (intracellular)
   Genes: PG1560 or MetaCyc_GHX8_1407_MONOMER

4. dTTP:alpha-D-glucose-1-phosphate thymidylyltransferase (MNXR31449_i), EC 2.7.7.24, 2.7.7.33
   H(+) + diphosphate(3-) + dTDP-alpha-D-glucose <=> H(+) + dTTP(3-) + alpha-D-glucose 1-phosphate(2-)  (intracellular)
   Genes: PG1563 or MetaCyc_GHX8_1410_MONOMER